Pentose phosphate pathway in Parabacteroides distasonis CL09T03C24
Subsystem of AGORA2 Parabacteroides distasonis CL09T03C24, a genome-scale metabolic model of Parabacteroides distasonis CL09T03C24, version 2.01. It holds 24 reactions and 44 genes.
Reactions are grouped by the subsystem they have in other AGORA2 strains.

1. Deoxyribokinase (DRBK), EC 2.7.1.15
   ATP + 2-deoxy-D-ribose -> 2-deoxy-D-ribose 5-phosphate(2-) + ADP + H+  (cytoplasm)
   Genes: WP_005867349.1 or WP_005866368.1 or HMPREF1059_RS16220 or HMPREF1059_RS12865 or HMPREF1059_RS18085

2. 2-Deoxy-D-ribose-5-phosphate acetaldehyde-lyase (DRPAr), EC 4.1.2.4
   2-deoxy-D-ribose 5-phosphate(2-) <-> Acetaldehyde + Glyceraldehyde 3-phosphate  (cytoplasm)
   Genes: HMPREF1059_RS05490

3. Transaldolase (TALA), EC 2.2.1.2
   Glyceraldehyde 3-phosphate + Sedoheptulose 7-phosphate <-> D-Erythrose 4-phosphate + D-Fructose 6-phosphate  (cytoplasm)
   Genes: 999417.3.1111_41.peg

4. Sedoheptulose 1,7-bisphosphate D-glyceraldehyde-3-phosphate-lyase (FBA3), EC 4.1.2.13
   Sedoheptulose 1,7-bisphosphate <-> Dihydroxyacetone phosphate + D-Erythrose 4-phosphate  (cytoplasm)
   Genes: HMPREF1059_RS08380 or HMPREF1059_RS19320 or HMPREF1059_RS17040

5. Transketolase (TKT2), EC 2.2.1.1
   D-Erythrose 4-phosphate + D-xylulose 5-phosphate(2-) <-> D-Fructose 6-phosphate + Glyceraldehyde 3-phosphate  (cytoplasm)
   Genes: 999417.3.2631_42.peg

6. D-xylulose-5-phosphate:thiamin diphosphate glycolaldehydetransferase (TDPGAT)
   H+ + Thiamine diphosphate + D-xylulose 5-phosphate(2-) <-> alpha,beta-Dihydroxyethyl-ThDP + Glyceraldehyde 3-phosphate  (cytoplasm)
   Genes: WP_005866648.1

7. Transketolase (TKT1), EC 2.2.1.1
   alpha-D-Ribose 5-phosphate + D-xylulose 5-phosphate(2-) <-> Glyceraldehyde 3-phosphate + Sedoheptulose 7-phosphate  (cytoplasm)
   Genes: 999417.3.2631_42.peg

8. ATPSedoheptulose 7-phosphate 1-phosphotransferase (PFK_3), EC 2.7.1.11
   ATP + Sedoheptulose 7-phosphate -> ADP + H+ + Sedoheptulose 1,7-bisphosphate  (cytoplasm)
   Genes: HMPREF1059_RS17020 or WP_005858904.1 or pfkA or HMPREF1059_RS06110 or HMPREF1059_RS18570 or FQN59_RS06830

9. 2-Deoxy-D-Ribose 1-Phosphate 1, 5-Phosphomutase Ec:5.4.2.7 (r0570)
   2-Deoxy-D-ribose 1-phosphate <-> 2-deoxy-D-ribose 5-phosphate(2-)  (cytoplasm)
   Genes: HMPREF1059_RS03370

10. 2-dehydro-3-deoxy-phosphogluconate aldolase (EDA), EC 4.1.2.14
   2-Dehydro-3-deoxy-D-gluconate 6-phosphate -> Glyceraldehyde 3-phosphate + Pyruvate  (cytoplasm)

11. D-Glucono-1,5-lactone lactonohydrolase (G15LACH), EC 3.1.1.17
   Gluconolactone + H2O <-> D-gluconate + H+  (cytoplasm)
   Genes: HMPREF1059_RS13560 or WP_005866652.1 or HMPREF1059_RS16115

12. beta-D-Glucose-6-phosphateNADP+ 1-oxoreductase (G6PBDH), EC 1.1.1.49
   beta-D-glucose 6-phosphate + NADP+ <-> 6-phospho-D-glucono-1,5-lactone + H+ + NADPH  (cytoplasm)
   Genes: 999417.3.658_46.peg

13. 6-Phosphogluconolactonase (PGL), EC 3.1.1.31
   6-phospho-D-glucono-1,5-lactone + H2O -> 6-Phospho-D-gluconate + H+  (cytoplasm)
   Genes: 999417.3.657_32.peg

14. Phosphogluconate Dehydrogenase (GND), EC 1.1.1.351, 1.1.1.44
   6-Phospho-D-gluconate + NADP+ -> CO2 + NADPH + D-ribulose 5-phosphate(2-)  (cytoplasm)
   Genes: 999417.3.659_18.peg

15. Ribulose 5-Phosphate 3-Epimerase (RPE), EC 5.1.3.1
   D-ribulose 5-phosphate(2-) <-> D-xylulose 5-phosphate(2-)  (cytoplasm)
   Genes: HMPREF1059_RS12655 or WP_005866287.1 or HMPREF1059_RS08970 or HMPREF1059_RS19730 or HMPREF1059_RS09610 or HMPREF1059_RS03590 or WP_005865007.1 or WP_008778280.1 or WP_005865240.1 or WP_005863152.1

16. Ribose-5-Phosphate Isomerase (RPI), EC 5.3.1.6
   alpha-D-Ribose 5-phosphate <-> D-ribulose 5-phosphate(2-)  (cytoplasm)
   Genes: 999417.3.1460_39.peg or 999417.3.2630_40.peg

17. glucose 6-phosphate dehydrogenase (G6PDH2)
   D-Glucose 6-phosphate + NADP+ -> 6-phospho-D-glucono-1,5-lactone + H+ + NADPH  (cytoplasm)
   Genes: 999417.3.658_46.peg

18. ATP:Sedoheptulose 1-Phosphotransferase (HMR_9800), EC 2.7.1.3
   Sedoheptulose + ATP <-> Sedoheptulose 1-phosphate + ADP + H+  (cytoplasm)
   Genes: WP_005867220.1

19. Phosphopentomutase (PPM), EC 5.4.2.-, 5.4.2.2, 5.4.2.7
   alpha-D-Ribose 1-phosphate <-> alpha-D-Ribose 5-phosphate  (cytoplasm)
   Genes: HMPREF1059_RS10995 or FQN59_RS14270 or HMPREF1059_RS03370

20. Phosphoribosylpyrophosphate Synthetase (PRPPS), EC 2.7.6.1
   ATP + alpha-D-Ribose 5-phosphate <-> AMP + H+ + 5-Phospho-alpha-D-ribose 1-diphosphate  (cytoplasm)
   Genes: WP_005858805.1 or HMPREF1059_RS20765

21. Ribokinase (RBK), EC 2.7.1.15
   ATP + D-ribose -> ADP + H+ + alpha-D-Ribose 5-phosphate  (cytoplasm)
   Genes: HMPREF1059_RS12865 or HMPREF1059_RS18085 or WP_005866368.1 or HMPREF1059_RS16220 or WP_005867349.1

22. D-Ribulokinase (RBK_D), EC 2.7.1.47
   ATP + D-ribulose -> ADP + H+ + D-ribulose 5-phosphate(2-)  (cytoplasm)
   Genes: HMPREF1059_RS14605

23. L-ribulokinase (L-ribulose) (RBK_L1), EC 2.7.1.16
   ATP + L-Ribulose -> ADP + H+ + L-Ribulose 5-phosphate  (cytoplasm)
   Genes: HMPREF1059_RS14605

24. Xylulokinase (XYLK), EC 2.7.1.17
   ATP + D-xylulose -> ADP + H+ + D-xylulose 5-phosphate(2-)  (cytoplasm)
   Genes: HMPREF1059_RS02525

Genes: WP_005867349.1, WP_005866368.1, HMPREF1059_RS16220, HMPREF1059_RS12865, HMPREF1059_RS18085, HMPREF1059_RS05490, HMPREF1059_RS08380, HMPREF1059_RS19320, HMPREF1059_RS17040, HMPREF1059_RS13560, WP_005866652.1, HMPREF1059_RS16115, 999417.3.658_46.peg, 999417.3.659_18.peg, WP_005867220.1, HMPREF1059_RS17020, WP_005858904.1, pfkA, HMPREF1059_RS06110, HMPREF1059_RS18570, FQN59_RS06830, 999417.3.657_32.peg, HMPREF1059_RS10995, FQN59_RS14270, HMPREF1059_RS03370, WP_005858805.1, HMPREF1059_RS20765, HMPREF1059_RS14605, HMPREF1059_RS12655, WP_005866287.1, HMPREF1059_RS08970, HMPREF1059_RS19730, HMPREF1059_RS09610, HMPREF1059_RS03590, WP_005865007.1, WP_008778280.1, WP_005865240.1, WP_005863152.1, 999417.3.1460_39.peg, 999417.3.2630_40.peg, 999417.3.1111_41.peg, WP_005866648.1, 999417.3.2631_42.peg, HMPREF1059_RS02525